# Cardiolipin Biosynthesis CL(16:0/i-16:0/i-16:0/a-21:0) (SMP0208652)

Organism: Homo sapiens
Category: Metabolic

## Summary
Cardiolipin (CL) is an important component of the inner mitochondrial membrane where it constitutes about 20% of the total lipid composition. It is essential for the optimal function of numerous enzymes that are involved in mitochondrial energy metabolism (Wikipedia). Cardiolipin biosynthesis occurs mainly in the mitochondria, but there also exists an alternative synthesis route for CDP-diacylglycerol that takes place in the endoplasmic reticulum. This second route may supplement this pathway. All membrane-localized enzymes are coloured dark green in the image. First, dihydroxyacetone phosphate (or glycerone phosphate) from glycolysis is used by the cytosolic enzyme glycerol-3-phosphate dehydrogenase [NAD(+)] to synthesize sn-glycerol 3-phosphate. Second, the mitochondrial outer membrane enzyme glycerol-3-phosphate acyltransferase esterifies an acyl-group to the sn-1 position of sn-glycerol 3-phosphate to form 1-acyl-sn-glycerol 3-phosphate (lysophosphatidic acid or LPA). Third, the enzyme 1-acyl-sn-glycerol-3-phosphate acyltransferase converts LPA into phosphatidic acid (PA or 1,2-diacyl-sn-glycerol 3-phosphate) by esterifying an acyl-group to the sn-2 position of the glycerol backbone. PA is then transferred to the inner mitochondrial membrane to continue cardiolipin synthesis. Fourth, magnesium-dependent phosphatidate cytidylyltransferase catalyzes the conversion of PA into CDP-diacylglycerol. Fifth, CDP-diacylglycerol--glycerol-3-phosphate 3-phosphatidyltransferase synthesizes phosphatidylglycerophosphate (PGP). Sixth, phosphatidylglycerophosphatase and protein-tyrosine phosphatase dephosphorylates PGP to form phosphatidylglycerol (PG). Last, cardiolipin synthase catalyzes the synthesis of cardiolipin by transferring a phosphatidyl group from a second CDP-diacylglycerol to PG. It requires a divalent metal cation cofactor.

## Reactions among these elements
1. Dihydroxyacetone phosphate + NADH => Glycerol 3-phosphate + NAD; enzyme: Glycerol-3-phosphate dehydrogenase [NAD(+)], cytoplasmic (GPD1)

## Proteins
Glycerol-3-phosphate dehydrogenase [NAD(+)], cytoplasmic (GPD1, P21695); 1-Acyl-sn-glycerol-3-phosphate acyltransferase epsilon (AGPAT5, Q9NUQ2); Phosphatidate cytidylyltransferase 2 (CDS2, O95674); CDP-diacylglycerol--glycerol-3-phosphate 3-phosphatidyltransferase, mitochondrial (PGS1, Q32NB8); Phosphatidylglycerophosphatase and protein-tyrosine phosphatase 1 (PTPMT1, Q8WUK0); Cardiolipin synthase (CRLS1, Q9UJA2); Glycerol-3-phosphate acyltransferase

## Genes in the diagram
GPAM

## Metabolites
CDP-DG(i-16:0/a-21:0); Coenzyme A; Cytidine monophosphate; Cytidine triphosphate; Dihydroxyacetone phosphate; Glycerol 3-phosphate; Hydrogen Ion; Isohexadecanoyl-CoA; LysoPA(16:0/0:0); NAD; NADH; PG(16:0/16:0); Phosphate; Pyrophosphate; Water

## References
PMID 16678169, PMID 21173190, PMID 22409430, PMID 16460752, PMID 24549054, PMID 7772607, PMID 14702039, PMID 17974005